Aminosugar metabolism in Enterococcus faecalis B1138
Subsystem of AGORA2 Enterococcus faecalis B1138, a genome-scale metabolic model of Enterococcus faecalis B1138, version 2.01. It holds 12 reactions and 16 genes.

- N-acetyl-D-glucosamine + ATP -> N-acetyl-D-glucosamine 6-phosphate(2-) + ADP + H+ in the cytosol. N-Acetylglucosamine Kinase (EC 2.7.1.59), no gene assigned. Rhea 17420; KEGG R01201; MetaNetX MNXR95249.
- N-acetyl-D-glucosamine 6-phosphate(2-) + H2O -> Acetate + D-Glucosamine 6-phosphate in the cytosol. N-Acetylglucosamine-6-Phosphate Deacetylase (EC 3.5.1.25), encoded by SO1_RS08220 or SO1_RS16350. Rhea 22939; KEGG R02059; MetaNetX MNXR95528.
- D-Glucosamine 6-phosphate + H2O -> D-Fructose 6-phosphate + Ammonium in the cytosol. Glucosamine-6-Phosphate Deaminase (EC 3.5.99.6), encoded by SO1_RS19695 or SO1_RS19770. Rhea 12175; KEGG R00765; MetaNetX MNXR99905.
- D-Fructose 6-phosphate + L-glutamine -> D-Glucosamine 6-phosphate + L-glutamate in the cytosol. Glutamine-Fructose-6-Phosphate Transaminase (EC 2.6.1.16), encoded by 1157379.3.1593.peg. MetaNetX MNXR100107.
- N-acetyl-D-mannosamine 6-phosphate(2-) <-> N-acetyl-D-glucosamine 6-phosphate(2-) in the cytosol. N-acetylmannosamine 6-phosphate epimerase (EC 5.1.3.9), encoded by SO1_RS04395. MetaNetX MNXR81674.
- N-Acetyl-D-glucosamine 1-phosphate + H+ + UTP -> Diphosphate + UDP-N-acetyl-alpha-D-glucosamine(2-) in the cytosol. UDP-N-Acetylglucosamine Diphosphorylase (EC 2.7.7.23), encoded by 1157379.3.2725_5_4.peg. MetaNetX MNXR105033.
- UDP-N-acetyl-alpha-D-glucosamine(2-) <-> UDP-N-acetyl-D-mannosamine in the cytosol. UDP-N-acetylglucosamine 2-epimerase (EC 5.1.3.14), encoded by SO1_RS15420. MetaNetX MNXR55976.
- UDP-N-acetyl-D-mannosamine + Undecaprenyl diphospho N-acetyl-glucosamine <-> N-Acetyl-beta-D-mannosaminyl-1,4-N-acetyl-D- glucosaminyldiphosphoundecaprenol + H+ + UDP in the cytosol. beta-1,4-N-acetylmannosaminyltransferase (EC 2.4.1.187), encoded by SO1_RS07530. MetaNetX MNXR71097.
- H2O + UDP-N-acetyl-alpha-D-glucosamine(2-) <-> N-acetyl-D-mannosamine + H+ + UDP in the cytosol. UDP-N-acetyl-D-glucosamine 2-epimerase (Hydrolysis) (EC 3.2.1.183, 5.1.3.14, 5.1.3.7), encoded by SO1_RS15420. KEGG R00414; MetaNetX MNXR105025.
- UDP-N-acetyl-alpha-D-glucosamine(2-) <-> UDP-N-acetyl-D-galactosamine(2-) in the cytosol. UDP-N-Acetylglucosamine 4-Epimerase (EC 5.1.3.7), encoded by SO1_RS12295 or SO1_RS04925 or SO1_RS07030 or SO1_RS14760. MetaNetX MNXR55978.
- Phosphoenolpyruvate + UDP-N-acetyl-alpha-D-glucosamine(2-) <-> phosphate + UDP-N-acetyl-3-O-(1-carboxyvinyl)-D-glucosamine in the cytosol. UDP-N-acetylglucosamine 1-carboxyvinyltransferase (EC 2.5.1.7), encoded by SO1_RS13945 or SO1_RS07510. MetaNetX MNXR55980.
- UDP-D-galactose(2-) -> UDP-D-galacto-1,4-furanose in the cytosol. UDPgalactopyranose mutase (EC 5.4.99.9), encoded by SO1_RS13560. MetaNetX MNXR55999.

Genes: SO1_RS08220, SO1_RS16350, SO1_RS04395, SO1_RS19695, SO1_RS19770, 1157379.3.1593.peg, SO1_RS07530, SO1_RS15420, SO1_RS12295, SO1_RS04925, SO1_RS07030, SO1_RS14760, SO1_RS13945, SO1_RS07510, 1157379.3.2725_5_4.peg, SO1_RS13560